MetaCyc:pyridoxal 5'-phosphate salvage I in an organism or community that the file does not name
Subsystem of Model Exported from COBRA Toolbox (emilpaulitz/PCM), a genome-scale metabolic model of an organism or community that the file does not name. It holds 7 reactions and 2 genes.

1. ATP:pyridoxal 5'-phosphotransferase, EC 2.7.1.35
   Adenosine 5-triphosphate + H+, proton + Pyridoxal + 0.447731 prot_standard → Adenosine 5-diphosphate + Pyridoxal phosphate  (chloroplast)
   Note: Imported from aragem model, gpr from Uniprot

2. pyridoxamine-5'-phosphate:oxygen oxidoreductase (deaminating), EC 1.4.3.5
   H2O, water + O2, oxygen + H+, proton + Pyridoxamine phosphate + 0.499798 prot_Q9LTX3 → Pyridoxal phosphate + Hydrogen peroxide + Ammonia  (chloroplast)
   Genes: At5g49970
   Note: Imported from aragem model, gpr from Uniprot

3. pyridoxine 5'-phosphate:oxygen oxidoreductase, EC 1.4.3.5
   O2, oxygen + Pyridoxine phosphate + 0.499798 prot_Q9LTX3 → Pyridoxal phosphate + Hydrogen peroxide  (chloroplast)
   Genes: At5g49970
   Note: Imported from aragem model, gpr from Uniprot

4. pyridoxine:NADP+ 4-oxidoreductase, EC 1.1.1.65
   Nicotinamide adenine dinucleotide phosphate + Pyridoxine + 3.7271 prot_Q56Y42 → Nicotinamide adenine dinucleotide phosphate - reduced + H+, proton + Pyridoxal  (chloroplast)
   Genes: At5g53580
   Note: Imported from aragem model, gpr from Uniprot

5. pyridoxine:NADP+ 4-oxidoreductase (reversible), EC 1.1.1.65
   Nicotinamide adenine dinucleotide phosphate - reduced + H+, proton + Pyridoxal + 0.756709 prot_Q56Y42 → Nicotinamide adenine dinucleotide phosphate + Pyridoxine  (chloroplast)
   Genes: At5g53580
   Note: Imported from aragem model, gpr from Uniprot

6. ATP:pyridoxine 5'-phosphotransferase, EC 2.7.1.35
   Adenosine 5-triphosphate + H+, proton + Pyridoxine + 0.447731 prot_standard → Adenosine 5-diphosphate + Pyridoxine phosphate  (chloroplast)
   Note: Imported from aragem model, gpr from Uniprot

7. ATP:pyridoxal 5'-phosphotransferase, EC 2.7.1.35
   Adenosine 5-triphosphate + H+, proton + Pyridoxamine + 0.447731 prot_standard → Adenosine 5-diphosphate + Pyridoxamine phosphate  (chloroplast)
   Note: Imported from aragem model, gpr from Uniprot